ecModel_batch (SysBioChalmers/EnzymeConstrained_humanModels): Fatty acid elongation (odd-chain)
Organism: Homo sapiens
52 reactions and 15 genes.

1. (arm) (arm_HMR_2259)
   H+ + heptadecanoyl-CoA + malonyl-CoA -> pmet_HMR_2259  (cytosol)
   Genes: ELOVL5 or ELOVL1 or ELOVL4 or ELOVL3 or ELOVL7 or ELOVL6 or ELOVL2

2. (No1) (HMR_2259No1)
   0.00010288 prot_Q9NYP7 [extracellular] + pmet_HMR_2259 [cytosol] -> 3-oxononadecanoyl-CoA [cytosol] + CO2 [cytosol] + CoA [cytosol]
   Genes: ELOVL5

3. (No1) (HMR_2260No1)
   3-oxononadecanoyl-CoA [cytosol] + H+ [cytosol] + NADPH [cytosol] + 4.7893e-05 prot_Q53GQ0 [extracellular] -> 3-hydroxynonadecanoyl-CoA [cytosol] + NADP+ [cytosol]
   Genes: HSD17B12

4. (arm) (arm_HMR_2261)
   3-hydroxynonadecanoyl-CoA -> pmet_HMR_2261  (cytosol)
   Genes: HACD3 or HIGD2A or HACD1 or HACD4 or HACD2

5. (No1) (HMR_2261No1)
   6.6138e-11 prot_Q9P035 [extracellular] + pmet_HMR_2261 [cytosol] -> (2E)-nonadecenoyl-CoA [cytosol] + H2O [cytosol]
   Genes: HACD3

6. (arm) (arm_HMR_2262)
   (2E)-nonadecenoyl-CoA + H+ + NADPH -> pmet_HMR_2262  (cytosol)
   Genes: TECR or TECRL

7. (No1) (HMR_2262No1)
   0.0016244 prot_Q9NZ01 [extracellular] + pmet_HMR_2262 [cytosol] -> NADP+ [cytosol] + nonadecanoyl-CoA [cytosol]
   Genes: TECR

8. (arm) (arm_HMR_2263)
   H+ + malonyl-CoA + nonadecanoyl-CoA -> pmet_HMR_2263  (cytosol)
   Genes: ELOVL5 or ELOVL1 or ELOVL4 or ELOVL3 or ELOVL7 or ELOVL6 or ELOVL2

9. (No1) (HMR_2263No1)
   0.00010288 prot_Q9NYP7 [extracellular] + pmet_HMR_2263 [cytosol] -> 3-oxoheneicosanoyl-CoA [cytosol] + CO2 [cytosol] + CoA [cytosol]
   Genes: ELOVL5

10. (No1) (HMR_2264No1)
   3-oxoheneicosanoyl-CoA [cytosol] + H+ [cytosol] + NADPH [cytosol] + 4.7893e-05 prot_Q53GQ0 [extracellular] -> 3-hydroxyheneicosanoyl-CoA [cytosol] + NADP+ [cytosol]
   Genes: HSD17B12

11. (arm) (arm_HMR_2265)
   3-hydroxyheneicosanoyl-CoA -> pmet_HMR_2265  (cytosol)
   Genes: HACD3 or HIGD2A or HACD1 or HACD4 or HACD2

12. (No1) (HMR_2265No1)
   6.6138e-11 prot_Q9P035 [extracellular] + pmet_HMR_2265 [cytosol] -> (2E)-heneicosenoyl-CoA [cytosol] + H2O [cytosol]
   Genes: HACD3

13. (arm) (arm_HMR_2266)
   (2E)-heneicosenoyl-CoA + H+ + NADPH -> pmet_HMR_2266  (cytosol)
   Genes: TECR or TECRL

14. (No1) (HMR_2266No1)
   0.0016244 prot_Q9NZ01 [extracellular] + pmet_HMR_2266 [cytosol] -> heneicosanoyl-CoA [cytosol] + NADP+ [cytosol]
   Genes: TECR

15. (arm) (arm_HMR_2267)
   H+ + heneicosanoyl-CoA + malonyl-CoA -> pmet_HMR_2267  (cytosol)
   Genes: ELOVL5 or ELOVL1 or ELOVL4 or ELOVL3 or ELOVL7 or ELOVL6 or ELOVL2

16. (No1) (HMR_2267No1)
   0.00010288 prot_Q9NYP7 [extracellular] + pmet_HMR_2267 [cytosol] -> 3-oxotricosanoyl-CoA [cytosol] + CO2 [cytosol] + CoA [cytosol]
   Genes: ELOVL5

17. (No1) (HMR_2268No1)
   3-oxotricosanoyl-CoA [cytosol] + H+ [cytosol] + NADPH [cytosol] + 4.7893e-05 prot_Q53GQ0 [extracellular] -> 3-hydroxytricosanoyl-CoA [cytosol] + NADP+ [cytosol]
   Genes: HSD17B12

18. (arm) (arm_HMR_2269)
   3-hydroxytricosanoyl-CoA -> pmet_HMR_2269  (cytosol)
   Genes: HACD3 or HIGD2A or HACD1 or HACD4 or HACD2

19. (No1) (HMR_2269No1)
   6.6138e-11 prot_Q9P035 [extracellular] + pmet_HMR_2269 [cytosol] -> (2E)-tricosenoyl-CoA [cytosol] + H2O [cytosol]
   Genes: HACD3

20. (No1) (HMR_2270No1)
   (2E)-tricosenoyl-CoA [cytosol] + H+ [cytosol] + NADPH [cytosol] + 0.0016244 prot_Q9NZ01 [extracellular] -> NADP+ [cytosol] + tricosanoyl-CoA [cytosol]
   Genes: TECR

21. (No2) (HMR_2269No2)
   6.6138e-11 prot_Q9BW72 [extracellular] + pmet_HMR_2269 [cytosol] -> (2E)-tricosenoyl-CoA [cytosol] + H2O [cytosol]
   Genes: HIGD2A

22. (No3) (HMR_2269No3)
   6.6138e-11 prot_B0YJ81 [extracellular] + pmet_HMR_2269 [cytosol] -> (2E)-tricosenoyl-CoA [cytosol] + H2O [cytosol]
   Genes: HACD1

23. (No4) (HMR_2269No4)
   6.6138e-11 prot_Q5VWC8 [extracellular] + pmet_HMR_2269 [cytosol] -> (2E)-tricosenoyl-CoA [cytosol] + H2O [cytosol]
   Genes: HACD4

24. (No5) (HMR_2269No5)
   6.6138e-11 prot_Q6Y1H2 [extracellular] + pmet_HMR_2269 [cytosol] -> (2E)-tricosenoyl-CoA [cytosol] + H2O [cytosol]
   Genes: HACD2

25. (No2) (HMR_2267No2)
   0.00010288 prot_Q9BW60 [extracellular] + pmet_HMR_2267 [cytosol] -> 3-oxotricosanoyl-CoA [cytosol] + CO2 [cytosol] + CoA [cytosol]
   Genes: ELOVL1

26. (No3) (HMR_2267No3)
   0.00010288 prot_Q9GZR5 [extracellular] + pmet_HMR_2267 [cytosol] -> 3-oxotricosanoyl-CoA [cytosol] + CO2 [cytosol] + CoA [cytosol]
   Genes: ELOVL4

27. (No4) (HMR_2267No4)
   0.00010288 prot_Q9HB03 [extracellular] + pmet_HMR_2267 [cytosol] -> 3-oxotricosanoyl-CoA [cytosol] + CO2 [cytosol] + CoA [cytosol]
   Genes: ELOVL3

28. (No5) (HMR_2267No5)
   0.00010288 prot_A1L3X0 [extracellular] + pmet_HMR_2267 [cytosol] -> 3-oxotricosanoyl-CoA [cytosol] + CO2 [cytosol] + CoA [cytosol]
   Genes: ELOVL7

29. (No6) (HMR_2267No6)
   0.00010288 prot_Q9H5J4 [extracellular] + pmet_HMR_2267 [cytosol] -> 3-oxotricosanoyl-CoA [cytosol] + CO2 [cytosol] + CoA [cytosol]
   Genes: ELOVL6

30. (No7) (HMR_2267No7)
   0.00010288 prot_Q9NXB9 [extracellular] + pmet_HMR_2267 [cytosol] -> 3-oxotricosanoyl-CoA [cytosol] + CO2 [cytosol] + CoA [cytosol]
   Genes: ELOVL2

31. (No2) (HMR_2266No2)
   0.0016244 prot_Q5HYJ1 [extracellular] + pmet_HMR_2266 [cytosol] -> heneicosanoyl-CoA [cytosol] + NADP+ [cytosol]
   Genes: TECRL

32. (No2) (HMR_2265No2)
   6.6138e-11 prot_Q9BW72 [extracellular] + pmet_HMR_2265 [cytosol] -> (2E)-heneicosenoyl-CoA [cytosol] + H2O [cytosol]
   Genes: HIGD2A

33. (No3) (HMR_2265No3)
   6.6138e-11 prot_B0YJ81 [extracellular] + pmet_HMR_2265 [cytosol] -> (2E)-heneicosenoyl-CoA [cytosol] + H2O [cytosol]
   Genes: HACD1

34. (No4) (HMR_2265No4)
   6.6138e-11 prot_Q5VWC8 [extracellular] + pmet_HMR_2265 [cytosol] -> (2E)-heneicosenoyl-CoA [cytosol] + H2O [cytosol]
   Genes: HACD4

35. (No5) (HMR_2265No5)
   6.6138e-11 prot_Q6Y1H2 [extracellular] + pmet_HMR_2265 [cytosol] -> (2E)-heneicosenoyl-CoA [cytosol] + H2O [cytosol]
   Genes: HACD2

36. (No2) (HMR_2263No2)
   0.00010288 prot_Q9BW60 [extracellular] + pmet_HMR_2263 [cytosol] -> 3-oxoheneicosanoyl-CoA [cytosol] + CO2 [cytosol] + CoA [cytosol]
   Genes: ELOVL1

37. (No3) (HMR_2263No3)
   0.00010288 prot_Q9GZR5 [extracellular] + pmet_HMR_2263 [cytosol] -> 3-oxoheneicosanoyl-CoA [cytosol] + CO2 [cytosol] + CoA [cytosol]
   Genes: ELOVL4

38. (No4) (HMR_2263No4)
   0.00010288 prot_Q9HB03 [extracellular] + pmet_HMR_2263 [cytosol] -> 3-oxoheneicosanoyl-CoA [cytosol] + CO2 [cytosol] + CoA [cytosol]
   Genes: ELOVL3

39. (No5) (HMR_2263No5)
   0.00010288 prot_A1L3X0 [extracellular] + pmet_HMR_2263 [cytosol] -> 3-oxoheneicosanoyl-CoA [cytosol] + CO2 [cytosol] + CoA [cytosol]
   Genes: ELOVL7

40. (No6) (HMR_2263No6)
   0.00010288 prot_Q9H5J4 [extracellular] + pmet_HMR_2263 [cytosol] -> 3-oxoheneicosanoyl-CoA [cytosol] + CO2 [cytosol] + CoA [cytosol]
   Genes: ELOVL6

41. (No7) (HMR_2263No7)
   0.00010288 prot_Q9NXB9 [extracellular] + pmet_HMR_2263 [cytosol] -> 3-oxoheneicosanoyl-CoA [cytosol] + CO2 [cytosol] + CoA [cytosol]
   Genes: ELOVL2

42. (No2) (HMR_2262No2)
   0.0016244 prot_Q5HYJ1 [extracellular] + pmet_HMR_2262 [cytosol] -> NADP+ [cytosol] + nonadecanoyl-CoA [cytosol]
   Genes: TECRL

43. (No2) (HMR_2261No2)
   6.6138e-11 prot_Q9BW72 [extracellular] + pmet_HMR_2261 [cytosol] -> (2E)-nonadecenoyl-CoA [cytosol] + H2O [cytosol]
   Genes: HIGD2A

44. (No3) (HMR_2261No3)
   6.6138e-11 prot_B0YJ81 [extracellular] + pmet_HMR_2261 [cytosol] -> (2E)-nonadecenoyl-CoA [cytosol] + H2O [cytosol]
   Genes: HACD1

45. (No4) (HMR_2261No4)
   6.6138e-11 prot_Q5VWC8 [extracellular] + pmet_HMR_2261 [cytosol] -> (2E)-nonadecenoyl-CoA [cytosol] + H2O [cytosol]
   Genes: HACD4

46. (No5) (HMR_2261No5)
   6.6138e-11 prot_Q6Y1H2 [extracellular] + pmet_HMR_2261 [cytosol] -> (2E)-nonadecenoyl-CoA [cytosol] + H2O [cytosol]
   Genes: HACD2

47. (No2) (HMR_2259No2)
   0.00010288 prot_Q9BW60 [extracellular] + pmet_HMR_2259 [cytosol] -> 3-oxononadecanoyl-CoA [cytosol] + CO2 [cytosol] + CoA [cytosol]
   Genes: ELOVL1

48. (No3) (HMR_2259No3)
   0.00010288 prot_Q9GZR5 [extracellular] + pmet_HMR_2259 [cytosol] -> 3-oxononadecanoyl-CoA [cytosol] + CO2 [cytosol] + CoA [cytosol]
   Genes: ELOVL4

49. (No4) (HMR_2259No4)
   0.00010288 prot_Q9HB03 [extracellular] + pmet_HMR_2259 [cytosol] -> 3-oxononadecanoyl-CoA [cytosol] + CO2 [cytosol] + CoA [cytosol]
   Genes: ELOVL3

50. (No5) (HMR_2259No5)
   0.00010288 prot_A1L3X0 [extracellular] + pmet_HMR_2259 [cytosol] -> 3-oxononadecanoyl-CoA [cytosol] + CO2 [cytosol] + CoA [cytosol]
   Genes: ELOVL7

51. (No6) (HMR_2259No6)
   0.00010288 prot_Q9H5J4 [extracellular] + pmet_HMR_2259 [cytosol] -> 3-oxononadecanoyl-CoA [cytosol] + CO2 [cytosol] + CoA [cytosol]
   Genes: ELOVL6

52. (No7) (HMR_2259No7)
   0.00010288 prot_Q9NXB9 [extracellular] + pmet_HMR_2259 [cytosol] -> 3-oxononadecanoyl-CoA [cytosol] + CO2 [cytosol] + CoA [cytosol]
   Genes: ELOVL2

Genes: ELOVL5, ELOVL1, ELOVL4, ELOVL3, ELOVL7, ELOVL6, ELOVL2, HSD17B12, HACD3, HIGD2A, HACD1, HACD4, HACD2, TECR, TECRL